One subsystem of Lactobacillus salivarius strain LMG 14476 (Tjmoutinho/Lactobacillus), a genome-scale metabolic model of Ligilactobacillus salivarius: 3 reactions and 3 genes.
The model file names no subsystems; reactions are grouped by the subsystem or pathway that their identifiers have in BiGG, VMH, KEGG or MetaCyc, so a group may be only a fragment of its pathway.

reaction | equation | compartment | EC | gene rule | PMID
glutamate racemase | L-Glutamate <=> D-Glutamate | cytosol | 5.1.1.3 | 1624__SBML_DOT0SBML_DOT__peg_._826 or 1624__SBML_DOT0SBML_DOT__peg_._852 | -
UDP-N-acetylmuramoyl-L-alanine:D-glutamate ligase(ADP-forming) | ATP + D-Glutamate + UDP-N-acetylmuramoyl-L-alanine => ADP + Phosphate + H+ + UDP-N-acetylmuramoyl-L-alanyl-D-glutamate | cytosol | 6.3.2.9 | 1624__SBML_DOT0SBML_DOT__peg_._1153 | -
UDP-N-acetylmuramate:L-alanine ligase (ADP-forming) | ATP + L-Alanine + UDP-MurNAc => ADP + Phosphate + H+ + UDP-N-acetylmuramoyl-L-alanine | cytosol | 6.3.2.8 | - | -

Genes: 1624__SBML_DOT0SBML_DOT__peg_._1153, 1624__SBML_DOT0SBML_DOT__peg_._826, 1624__SBML_DOT0SBML_DOT__peg_._852

Subsystem: D-Glutamine and D-glutamate metabolism